Phenylalanine metabolism in Helicobacter pylori HP260Bi
Subsystem of AGORA2 Helicobacter pylori HP260Bi, a genome-scale metabolic model of Helicobacter pylori HP260Bi, version 2.01. It holds 10 reactions and 12 genes.
Reactions are grouped by the subsystem they have in other AGORA2 strains.

- D-Erythrose 4-phosphate + H2O + Phosphoenolpyruvate -> 2-Dehydro-3-deoxy-D-arabino-heptonate 7-phosphate + phosphate in the cytoplasm. 3-deoxy-D-arabino-heptulosonate 7-phosphate synthetase (EC 4.1.2.15), encoded by unknown genes and HMPREF1452_RS03825.
- 2-Dehydro-3-deoxy-D-arabino-heptonate 7-phosphate -> 3-Dehydroquinate + phosphate in the cytoplasm. 3-dehydroquinate synthase (EC 4.2.3.4), encoded by HMPREF1452_RS07890 or WP_001953394.1.
- 3-Dehydroquinate -> 3-Dehydroshikimate + H2O in the cytoplasm. 3-dehydroquinate dehydratase, irreversible (EC 4.2.1.10), encoded by HMPREF1452_RS07375 or WP_000699286.1.
- 3-Dehydroshikimate + H+ + NADPH <-> NADP+ + Shikimate in the cytoplasm. shikimate dehydrogenase (EC 1.1.1.25), encoded by HMPREF1452_RS03425 or WP_001953110.1.
- ATP + Shikimate -> ADP + H+ + Shikimate 5-phosphate in the cytoplasm. shikimate kinase (EC 2.7.1.71), encoded by 1159080.3.374_1.peg.
- Phosphoenolpyruvate + Shikimate 5-phosphate <-> 5-O-(1-Carboxyvinyl)-3-phosphoshikimate + phosphate in the cytoplasm. 3-phosphoshikimate 1-carboxyvinyltransferase (EC 2.5.1.19), encoded by 1159080.3.62_6.peg.
- 5-O-(1-Carboxyvinyl)-3-phosphoshikimate -> chorismate + phosphate in the cytoplasm. chorismate synthase (EC 4.2.3.5), encoded by 1159080.3.118_9.peg.
- chorismate -> Prephenate in the cytoplasm. chorismate mutase (EC 5.4.99.5), encoded by 1159080.3.632_10.peg.
- L-Arogenate + Oxaloacetate <-> L-aspartate + Prephenate in the cytoplasm. L-arogenate:2-oxoglutarate aminotransferase (EC 2.6.1.57), encoded by 1159080.3.125_21.peg.
- 2-Oxoglutarate + L-phenylalanine <-> L-glutamate + keto-phenylpyruvate in the cytoplasm. Phenylalanine Transaminase (EC 2.6.1.1, 2.6.1.42, 2.6.1.5, 2.6.1.57, 2.6.1.58, 2.6.1.9), encoded by 1159080.3.125_21.peg.